435590.9.PATRIC.KEGGprot.bhi (csbl/cdifficile_diet_interactions): Transport
Organism: an organism or community that the file does not name
36 reactions.
The model file names no subsystems; reactions are grouped by the subsystem or pathway that their identifiers have in BiGG, VMH, KEGG or MetaCyc, so a group may be only a fragment of its pathway.

1. Folate Transport (Plasma Membrane) (rxn29888_c)
   Folate [extracellular] <=> Folate [cytosol]

2. Cotransport of L-phenylalanine and H+ (rxn40745_c)
   2 L-Phenylalanine [extracellular] + 2 H+ [extracellular] <=> 2 L-Phenylalanine [cytosol] + 2 H+ [cytosol]

3. Nicotinamide Transport (rxn10867_c)
   Nicotinamide [extracellular] <=> Nicotinamide [cytosol]

4. RXN0-5267.cp (rxn26298_c)
   4 H+ [extracellular] <=> 4 H+ [cytosol]

5. L-isoleucine transport via diffusion (extracellular to periplasm) (rxn08747_c)
   L-Isoleucine [extracellular] <=> L-Isoleucine [cytosol]

6. Cotransport of L-leucine and H+ (rxn46214_c)
   2 L-Leucine [extracellular] + 2 H+ [extracellular] <=> 2 H+ [cytosol] + 2 L-Leucine [cytosol]

7. manganese transport in via permease (no H+) (rxn08947_c)
   Mn2+ [extracellular] <=> Mn2+ [cytosol]

8. cobalt (Co+2) transport via diffusion (extracellular to periplasm) (rxn08241_c)
   Co2+ [extracellular] <=> Co2+ [cytosol]

9. Trans-Rxnbwi-115362.Ce.Maizeexp.Lys_Lys (rxn10834_c)
   L-Lysine [extracellular] <=> L-Lysine [cytosol]

10. tryptophan uptake (rxn05222_c)
   L-Tryptophan [extracellular] <=> L-Tryptophan [cytosol]

11. Chloride/Proton Antiport (rxn08233_c)
   2 Cl- [extracellular] + H+ [extracellular] <=> H+ [cytosol] + 2 Cl- [cytosol]

12. Cotransport of L-histidine and H+ (rxn44825_c)
   2 H+ [extracellular] + 2 L-Histidine [extracellular] <=> 2 H+ [cytosol] + 2 L-Histidine [cytosol]

13. sulfate transport exchange via proton symport (rxn10604_c)
   H+ [extracellular] + Sulfite [extracellular] <=> H+ [cytosol] + Sulfite [cytosol]

14. Trans-Rxnbwi-115454.Ce (rxn28594_c)
   Sucrose [extracellular] <=> Sucrose [cytosol]

15. sodium proton antiporter (H:NA is 1.5) (rxn10179_c)
   3 H+ [extracellular] + 2 Na+ [extracellular] <=> 3 H+ [cytosol] + 2 Na+ [cytosol]

16. Trans-Rxnbwi-115362.Ce.Maizeexp.Val_Val (rxn05245_c)
   L-Valine [extracellular] <=> L-Valine [cytosol]

17. TRANS-RXN0-240.cp (rxn29122_c)
   BIOT [extracellular] <=> BIOT [cytosol]

18. L-tyrosine transport via diffusion (extracellular to periplasm) (rxn09339_c)
   L-Tyrosine [extracellular] <=> L-Tyrosine [cytosol]

19. Cotransport of L-methionine and H+ (rxn47471_c)
   2 L-Methionine [extracellular] + 2 H+ [extracellular] <=> 2 L-Methionine [cytosol] + 2 H+ [cytosol]

20. calcium (Ca+2) transport via diffusion (extracellular to periplasm) (rxn08186_c)
   Ca2+ [extracellular] <=> Ca2+ [cytosol]

21. Mannose-6-phosphate transport via phosphate antiport (periplasm) (rxn08879_c)
   2 Phosphate [extracellular] + D-mannose-6-phosphate [extracellular] <=> 2 Phosphate [cytosol] + D-mannose-6-phosphate [cytosol]

22. MAN6P transport in/out via proton symport (rxn05676_c)
   D-mannose-6-phosphate [extracellular] + H+ [extracellular] <=> H+ [cytosol] + D-mannose-6-phosphate [cytosol]

23. magnesium transport in/out via permease (no H+) (rxn05616_c), EC 1.A.35.-.-
   Mg [extracellular] <=> Mg [cytosol]

24. Vitamin B6 Transport (Plasma Membrane) (rxn13097_c)
   Pyridoxol [extracellular] <=> Pyridoxol [cytosol]

25. uracil transport via diffusion (extracellular to periplasm) (rxn09366_c)
   Uracil [extracellular] <=> Uracil [cytosol]

26. Hypoxanthine transport (periplasm) (rxn08738_c)
   HYXN [extracellular] <=> HYXN [cytosol]

27. Riboflavin permease (rxn05224_c)
   Riboflavin [extracellular] <=> Riboflavin [cytosol]

28. Cotransport of L-serine and H+ (rxn42988_c)
   2 L-Serine [extracellular] + 2 H+ [extracellular] <=> 2 L-Serine [cytosol] + 2 H+ [cytosol]

29. Cotransport of L-glycine and H+ (rxn42058_c)
   2 Glycine [extracellular] + 2 H+ [extracellular] <=> 2 Glycine [cytosol] + 2 H+ [cytosol]

30. sodium independent glutamine/arginine exchange (rxn27379_c)
   L-Arginine [extracellular] + L-Glutamine [extracellular] <=> L-Arginine [cytosol] + L-Glutamine [cytosol]

31. Cotransport of L-cysteine and H+ (rxn47074_c)
   2 H+ [extracellular] + 2 L-Cysteine [extracellular] <=> 2 H+ [cytosol] + 2 L-Cysteine [cytosol]

32. Trans-Rxnbwi-115637.Ce.Maizeexp.Thr_Thr (rxn05300_c)
   H+ [extracellular] + L-Threonine [extracellular] <=> H+ [cytosol] + L-Threonine [cytosol]

33. - (rxn32502_c)
   L-Glutamate [extracellular] + L-Proline [extracellular] <=> L-Glutamate [cytosol] + L-Proline [cytosol]

34. Aspartate-glutamate transporter (rxn13231_c)
   L-Glutamate [extracellular] + L-Aspartate [extracellular] <=> L-Glutamate [cytosol] + L-Aspartate [cytosol]

35. Trans-Rxnbwi-115362.Ce.Maizeexp.Asn_Asn (rxn05220_c)
   L-Asparagine [extracellular] <=> L-Asparagine [cytosol]

36. Cotransport of L-alanine and H+ (rxn47859_c)
   2 L-Alanine [extracellular] + 2 H+ [extracellular] <=> 2 L-Alanine [cytosol] + 2 H+ [cytosol]